# Sphingolipid metabolism - Sorangium cellulosum So ce56
KEGG pathway scl00600
Organism: Sorangium cellulosum So ce56 (Prokaryotes > Bacteria > Myxococcota > Sorangium)
Derived from the reference map by orthology, which does not show that the pathway is active here.
Class: Metabolism > Lipid metabolism

[Ceramide biosynthesis (module M00094, partly present)]
1. Palmitoyl-CoA + L-Serine => 3-Dehydrosphinganine. Palmitoyl-CoA + L-Serine <=> 3-Dehydrosphinganine + CoA + CO2 (R01281, EC 2.3.1.50). Catalysed by serine palmitoyltransferase: bioF1 (sce2880).
2. 3-Dehydrosphinganine => Sphinganine. Reaction R02978. No gene is listed for this step.
3. Sphinganine => Dihydroceramide. Reaction R06517. No gene is listed for this step.
4. Dihydroceramide => N-Acylsphingosine. Dihydroceramide + 2 Ferrocytochrome b5 + Oxygen + 2 H+ <=> N-Acylsphingosine + 2 Ferricytochrome b5 + 2 H2O (R06519, EC 1.14.19.17). Catalysed by sphingolipid 4-desaturase/C4-monooxygenase: sce3478.

[Further reactions]
* 3-Dehydrosphinganine => Oxidized ceramide. 3-Dehydrosphinganine + Acyl-CoA <=> Oxidized ceramide + CoA (R13552, EC 2.3.1.-). Catalysed by bacterial ceramide synthase: sce7197.
* Oxidized ceramide <=> Dihydroceramide (R13564, EC 1.-.-.-). Catalysed by ceramide reductase: sce7198.
* Sulfatide => Galactosylceramide. Sulfatide + H2O <=> Galactosylceramide + Sulfate (R04856, EC 3.1.6.1). Catalysed by arylsulfatase: atsA (sce7731).
* Glucosylceramide => N-Acylsphingosine. Glucosylceramide + H2O <=> D-Glucose + N-Acylsphingosine (R01498, EC 3.2.1.45). Catalysed by glucosylceramidase: srfJ (sce1832); non-lysosomal glucosylceramidase: sce4410.
* D-Glucosylsphingosine => Sphingosine. D-Glucosylsphingosine + H2O <=> D-Glucose + Sphingosine (R13178, EC 3.2.1.45). Catalysed by glucosylceramidase: srfJ; non-lysosomal glucosylceramidase: sce4410.
